iCZ843_H_2 (abzuniga22/gem3): Transport, chloroplast
Organism: an organism or community that the file does not name
107 reactions and 35 genes.
The model file names no subsystems; reactions are grouped by the subsystem or pathway that their identifiers have in BiGG, VMH, KEGG or MetaCyc, so a group may be only a fragment of its pathway.

reaction | equation | compartment | EC | gene rule | PMID
1-Aminocyclopropane-1-carboxylate transport, chloroplast | 1-Aminocyclopropane-1-carboxylate [cytoplasm] <-> 1-Aminocyclopropane-1-carboxylate [chloroplast] | several | - | - | -
2,3-Dihydroxy-3-methylbutanoate transport, chloroplast | (R)-2,3-Dihydroxy-3-methylbutanoate [cytoplasm] <-> (R)-2,3-Dihydroxy-3-methylbutanoate [chloroplast] | several | - | - | -
2,3-Dihydroxy-3-methylpentanoate transport, chloroplast | (R)-2,3-Dihydroxy-3-methylpentanoate [cytoplasm] <-> (R)-2,3-Dihydroxy-3-methylpentanoate [chloroplast] | several | - | - | -
2-Phosphoglycolate transport via passive diffusion, chloroplast | 2-Phosphoglycolate [chloroplast] <-> 2-Phosphoglycolate [cytoplasm] | several | - | - | -
glycerate transport, chloroplast | D-Glycerate 2-phosphate [cytoplasm] <-> D-Glycerate 2-phosphate [chloroplast] | several | - | - | -
3-Carboxy-3-hydroxy-4-methylpentanoate transport, chloroplast | 3-Carboxy-3-hydroxy-4-methylpentanoate [cytoplasm] <-> 3-Carboxy-3-hydroxy-4-methylpentanoate [chloroplast] | several | - | - | -
3-Methyl-2-oxobutanoate transport, chloroplast | 3-Methyl-2-oxobutanoate [cytoplasm] <-> 3-Methyl-2-oxobutanoate [chloroplast] | several | - | - | -
4-aminobutanoate transport via diffusion, chloroplast | 4-Aminobutanoate [cytoplasm] <-> 4-Aminobutanoate [chloroplast] | several | - | - | -
Gamma-aminobutyric acid permease, chloroplast | 4-Aminobutanoate [cytoplasm] + H+ [cytoplasm] -> 4-Aminobutanoate [chloroplast] + H+ [chloroplast] | several | - | - | -
5-Methylthioadenosine transport via diffusion, chloroplast | 5-Methylthioadenosine [cytoplasm] <-> 5-Methylthioadenosine [chloroplast] | several | - | - | -
6-phospho-D-glucono-1,5-lactone transport via diffusion, chloroplast | 6-phospho-D-glucono-1,5-lactone [cytoplasm] <-> 6-phospho-D-glucono-1,5-lactone [chloroplast] | several | - | - | -
Acetyl-CoA:CoA antiporter, chloroplast | Acetyl-CoA [cytoplasm] + CoA [chloroplast] <-> Acetyl-CoA [chloroplast] + CoA [cytoplasm] | several | - | maker_Scaffold_645-augustus-gene-0.44 | -
efflux pump for O-acetylserine, chloroplast | O-Acetyl-L-serine [chloroplast] -> O-Acetyl-L-serine [cytoplasm] | several | - | maker_Scaffold_1412-snap-gene-0.71 | -
acetate transport, chloroplast | Acetate [cytoplasm] <-> Acetate [chloroplast] | several | - | - | -
AIR transport, chloroplast | 5-amino-1-(5-phospho-D-ribosyl)imidazole [cytoplasm] <-> 5-amino-1-(5-phospho-D-ribosyl)imidazole [chloroplast] + H+ [chloroplast] | several | - | - | -
beta-alanine transport, chloroplast | beta-Alanine [cytoplasm] <-> beta-Alanine [chloroplast] | several | - | - | -
S-Adenosylmethioninamine transport via diffusion, chloroplast | S-Adenosylmethioninamine [cytoplasm] <-> S-Adenosylmethioninamine [chloroplast] | several | - | - | -
S-Adenosyl-L-methionine reversible transport, chloroplast | S-Adenosyl-L-homocysteine [cytoplasm] + S-Adenosyl-L-methionine [chloroplast] <-> S-Adenosyl-L-homocysteine [chloroplast] + S-Adenosyl-L-methionine [cytoplasm] | several | - | maker_Scaffold_1611-augustus-gene-0.43 | -
AMP transport, chloroplast | AMP [cytoplasm] <-> AMP [chloroplast] | several | - | - | -
Aspartate:Na+ symporter, chloroplast | L-Aspartate [cytoplasm] + Sodium [cytoplasm] <-> L-Aspartate [chloroplast] + Sodium [chloroplast] | several | - | - | -
Amino acid transporter (asp-L), chloroplast | L-Aspartate [cytoplasm] + H+ [cytoplasm] <-> L-Aspartate [chloroplast] + H+ [chloroplast] | several | - | maker_Scaffold_313-snap-gene-0.153 | -
aspartate semialdehyde transport, chloroplast | L-Aspartate 4-semialdehyde [cytoplasm] <-> L-Aspartate 4-semialdehyde [chloroplast] | several | - | - | -
CMP transport via diffusion, chloroplast | CMP [cytoplasm] <-> CMP [chloroplast] | several | - | - | -
CO2 chloroplast transport | CO2 [cytoplasm] -> CO2 [chloroplast] | several | - | - | -
CoA transporter, chloroplast | CoA [cytoplasm] <-> CoA [chloroplast] | several | - | - | -
CTP transport via diffusion, chloroplast | CTP [cytoplasm] <-> CTP [chloroplast] | several | - | - | -
cysteine transport, chloroplast | L-Cysteine [cytoplasm] <-> L-Cysteine [chloroplast] | several | - | - | -
dimethylallyl-diphosphate transport | Dimethylallyl diphosphate [chloroplast] <-> Dimethylallyl diphosphate [cytoplasm] | several | - | - | -
ethanol transport to chloroplast (diffusion) | Ethanol [cytoplasm] <-> Ethanol [chloroplast] | several | - | - | -
beta-fructose 6-phosphate transport, chloroplast | beta-D-Fructose 6-phosphate [chloroplast] -> beta-D-Fructose 6-phosphate [cytoplasm] | several | - | - | -
fatty acid transport (16:0) | Hexadecanoate (n-C16:0) [chloroplast] <-> Hexadecanoate (n-C16:0) [cytoplasm] | several | - | - | -
fatty acid transport (16:1(9Z)) | Hexadecenoate (16:1(9Z)) [chloroplast] <-> Hexadecenoate (16:1(9Z)) [cytoplasm] | several | - | - | -
fatty acid transport (18:0) | octadecanoate (n-C18:0) [chloroplast] <-> octadecanoate (n-C18:0) [cytoplasm] | several | - | - | -
fatty acid transport (18:1(11Z)) | octadecenoate (18:1(11Z)) [chloroplast] <-> octadecenoate (18:1(11Z)) [cytoplasm] | several | - | - | -
fatty acid transport (18:1(9Z)) | octadecenoate (18:1(9Z)) [chloroplast] <-> octadecenoate (18:1(9Z)) [cytoplasm] | several | - | - | -
FADH2 transport, chloroplast | FADH2 [cytoplasm] <-> FADH2 [chloroplast] | several | - | - | -
FAD transport by free diffusion, chloroplast | FAD [chloroplast] -> FAD [cytoplasm] | several | - | - | -
ferrous iron transport, chloroplast | Fe2+ [cytoplasm] -> Fe2+ [chloroplast] | several | - | (maker_Scaffold_2217-augustus-gene-0.12) or (maker_Scaffold_225-augustus-gene-0.204) or (maker_Scaffold_1709-augustus-gene-0.27) or (maker_Scaffold_336-snap-gene-0.66) | -
ferric iron transport (ABC-type), chloroplast | ATP [cytoplasm] + Fe3+ [cytoplasm] + H2O [cytoplasm] -> ADP [cytoplasm] + Fe3+ [chloroplast] + H+ [cytoplasm] + Phosphate [cytoplasm] | several | 3.6.3.30 | genemark_Scaffold_1758-abinit-gene-0.4 and maker_Scaffold_325-snap-gene-0.220 | -
formate transport out via proton symport, chloroplast | Formate [chloroplast] + H+ [chloroplast] -> Formate [cytoplasm] + H+ [cytoplasm] | several | - | maker_Scaffold_134-augustus-gene-0.162 | -
farnesyl pyrophosphate transport | trans,trans-Farnesyl diphosphate [chloroplast] <-> trans,trans-Farnesyl diphosphate [cytoplasm] | several | - | - | -
Galactose:H+ symporter, chloroplast | D-Galactose [cytoplasm] + H+ [cytoplasm] <-> D-Galactose [chloroplast] + H+ [chloroplast] | several | - | genemark_Scaffold_435-abinit-gene-0.33 | -
Vacuolar amino acid transporter (gln-L), chloroplast | L-Glutamine [cytoplasm] + H+ [cytoplasm] <-> L-Glutamine [chloroplast] + H+ [chloroplast] | several | - | genemark_Scaffold_637-abinit-gene-0.24 | -
Glutamate:gamma-aminobutyrate antiporter, chloroplast irreversible | 4-Aminobutanoate [cytoplasm] + L-Glutamate [chloroplast] -> 4-Aminobutanoate [chloroplast] + L-Glutamate [cytoplasm] | several | - | (maker_Scaffold_97-snap-gene-0.144) or (maker_Scaffold_361-snap-gene-0.76) | -
Glutamate:Na+ symporter, chloroplast | L-Glutamate [chloroplast] + Sodium [chloroplast] -> L-Glutamate [cytoplasm] + Sodium [cytoplasm] | several | - | (maker_Scaffold_97-snap-gene-0.144) or (maker_Scaffold_361-snap-gene-0.76) | -
Amino acid transporter (glu-L), chloroplast | L-Glutamate [chloroplast] + H+ [chloroplast] -> L-Glutamate [cytoplasm] + H+ [cytoplasm] | several | - | maker_Scaffold_313-snap-gene-0.153 | -
glycerol 3-phosphate transport (chloroplast) | Glycerol 3-phosphate [chloroplast] -> Glycerol 3-phosphate [cytoplasm] | several | - | genemark_Scaffold_187-abinit-gene-0.13 | -
glycolate transport, chloroplast | Glycolate [cytoplasm] <-> Glycolate [chloroplast] | several | - | - | -
Glycerol:H+ symporter, chloroplast | Glycerol [cytoplasm] + H+ [cytoplasm] <-> Glycerol [chloroplast] + H+ [chloroplast] | several | - | - | -
Neutral amino acid transporter (gly), chloroplast | Glycine [cytoplasm] + Sodium [cytoplasm] <-> Glycine [chloroplast] + Sodium [chloroplast] | several | - | genemark_Scaffold_243-abinit-gene-0.28 | -
Amino acid transporter (gly), chloroplast | Glycine [cytoplasm] + H+ [cytoplasm] <-> Glycine [chloroplast] + H+ [chloroplast] | several | - | maker_Scaffold_97-snap-gene-0.144 | -
geranyl pyrophosphate transport | Geranyl diphosphate [chloroplast] <-> Geranyl diphosphate [cytoplasm] | several | - | - | -
H2O transport, chloroplast | H2O [cytoplasm] -> H2O [chloroplast] | several | - | maker_Scaffold_899-augustus-gene-0.126 | -
hydrogen transport, chloroplast | H2 [cytoplasm] <-> H2 [chloroplast] | several | - | - | -
homocysteine transport, chloropalst | L-Homocysteine [cytoplasm] <-> L-Homocysteine [chloroplast] | several | - | - | -
homogentisate transport | Homogentisate [cytoplasm] <-> Homogentisate [chloroplast] | several | - | - | -
Amino acid transporter (his-L), chloroplast | H+ [cytoplasm] + L-Histidine [cytoplasm] <-> H+ [chloroplast] + L-Histidine [chloroplast] | several | - | maker_Scaffold_97-snap-gene-0.144 | -
Vacuolar amino acid transporter (ile-L), chloroplast | H+ [cytoplasm] + L-Isoleucine [cytoplasm] <-> H+ [chloroplast] + L-Isoleucine [chloroplast] | several | - | genemark_Scaffold_637-abinit-gene-0.24 | -
IMP transport, chloroplast | IMP [cytoplasm] <-> IMP [chloroplast] | several | - | - | -
isopentenyl-diphosphate transport | Isopentenyl diphosphate [chloroplast] <-> Isopentenyl diphosphate [cytoplasm] | several | - | - | -
Vacuolar amino acid transporter (leu-L), chloroplast | H+ [cytoplasm] + L-Leucine [cytoplasm] <-> H+ [chloroplast] + L-Leucine [chloroplast] | several | - | genemark_Scaffold_637-abinit-gene-0.24 | -
linoleic acid transport, chloroplast | linoleic acid (all cis C18:2) n-6 [cytoplasm] <-> linoleic acid (all cis C18:2) n-6 [chloroplast] | several | - | genemark_Scaffold_1057-abinit-gene-0.17 | -
mannose transport, chloroplast | D-Mannose [cytoplasm] <-> D-Mannose [chloroplast] | several | - | - | -
5,10-Methenyltetrahydrofolate uptake carrier, chloroplast | H+ [cytoplasm] + 5,10-Methenyltetrahydrofolate [cytoplasm] <-> H+ [chloroplast] + 5,10-Methenyltetrahydrofolate [chloroplast] | several | - | maker_Scaffold_300-augustus-gene-0.50 | -
Divalent cation (Mg2+) transport system, chloroplast | Magnesium [cytoplasm] <-> Magnesium [chloroplast] | several | - | - | -
Na+-translocating F-type ATPase, chloroplast | ATP [chloroplast] + H2O [chloroplast] + Sodium [chloroplast] -> ADP [chloroplast] + H+ [chloroplast] + Sodium [cytoplasm] + Phosphate [chloroplast] | several | 3.6.3.15, 3.6.3.7 | maker_Scaffold_930-augustus-gene-0.14 | -
Na+/H+ antiporter, chloroplast | H+ [chloroplast] + Sodium [cytoplasm] <-> H+ [cytoplasm] + Sodium [chloroplast] | several | - | maker_Scaffold_208-augustus-gene-0.149 | -
Voltage-sensitive Na+ channel, chloroplast | Sodium [cytoplasm] <-> Sodium [chloroplast] | several | - | maker_Scaffold_141-augustus-gene-0.146 | -
nadh transport, chloroplast | NADH [cytoplasm] <-> NADH [chloroplast] | several | - | - | -
NADPH transport | NADPH [chloroplast] -> NADPH [cytoplasm] | several | - | - | -
NADP transport  by free diffusion, chloroplast | NADP+ [cytoplasm] <-> NADP+ [chloroplast] | several | - | - | -
nad transport, chloroplast | NAD+ [cytoplasm] -> NAD+ [chloroplast] | several | - | - | -
ammonia transport, chloroplast | H+ [cytoplasm] + Ammonium [cytoplasm] <-> H+ [chloroplast] + Ammonium [chloroplast] | several | - | - | -
nitrite transport, chloroplast | Nitrite [cytoplasm] <-> Nitrite [chloroplast] | several | - | maker_Scaffold_390-augustus-gene-0.114 | -
O2 transport (diffusion), chloroplast | O2 [cytoplasm] <-> O2 [chloroplast] | several | - | - | -
PAPS:PAP antiporter, chloroplast | Adenosine 3',5'-bisphosphate [cytoplasm] + 3'-Phosphoadenylyl sulfate [chloroplast] <-> Adenosine 3',5'-bisphosphate [chloroplast] + 3'-Phosphoadenylyl sulfate [cytoplasm] | several | - | (augustus_masked_Scaffold_1290-abinit-gene-0.1) or (maker_Scaffold_807-augustus-gene-0.100) | -
Phosphoenolpyruvate:Pi antiporter, chloroplast | Phosphoenolpyruvate [cytoplasm] + Phosphate [chloroplast] -> Phosphoenolpyruvate [chloroplast] + Phosphate [cytoplasm] | several | - | (maker_Scaffold_469-augustus-gene-0.50) or (maker_Scaffold_807-augustus-gene-0.96) | -
protoheme transport (chloroplast) | Protoheme [chloroplast] <-> Protoheme [cytoplasm] | several | - | - | -
phenylalanine transport, chloroplast | L-Phenylalanine [cytoplasm] <-> L-Phenylalanine [chloroplast] | several | - | - | -
Pi:Na+ symporter, chloroplast | Sodium [chloroplast] + Phosphate [chloroplast] -> Sodium [cytoplasm] + Phosphate [cytoplasm] | several | - | (genemark_Scaffold_132-abinit-gene-0.10) or (maker_Scaffold_210-snap-gene-0.15) | -
palmitoyl-CoA transport (chloroplast) | Palmitoyl-CoA (n-C16:0CoA) [cytoplasm] <-> Palmitoyl-CoA (n-C16:0CoA) [chloroplast] | several | - | - | -
propanoate transport, chloroplast | Propionate (n-C3:0) [cytoplasm] <-> Propionate (n-C3:0) [chloroplast] | several | - | - | -
propanoyl-CoA transport, chloroplast | Propanoyl-CoA [cytoplasm] <-> Propanoyl-CoA [chloroplast] | several | - | - | -
prephenate transport, chloroplast | Prephenate [cytoplasm] <-> Prephenate [chloroplast] | several | - | - | -
PPI chloroplast transport | H+ [chloroplast] + Diphosphate [chloroplast] -> Diphosphate [cytoplasm] | several | - | - | -
putrecine:proton antiporter (reversible), chloroplast | H+ [chloroplast] + Putrescine [cytoplasm] <-> H+ [cytoplasm] + Putrescine [chloroplast] | several | - | (maker_Scaffold_782-augustus-gene-0.24) or (maker_Scaffold_234-augustus-gene-0.204) | -
pyruvate transport by free diffusion, chloroplast | Pyruvate [cytoplasm] <-> Pyruvate [chloroplast] | several | - | - | -
Ribose 5-phosphate exchange, chloroplast | alpha-D-Ribose 5-phosphate [cytoplasm] <-> alpha-D-Ribose 5-phosphate [chloroplast] | several | - | - | -
riboflavin transport, chloroplast | Riboflavin [cytoplasm] <-> Riboflavin [chloroplast] | several | - | - | -
Neutral amino acid transporter (ser-L), chloroplast | Sodium [cytoplasm] + L-Serine [cytoplasm] <-> Sodium [chloroplast] + L-Serine [chloroplast] | several | - | genemark_Scaffold_243-abinit-gene-0.28 | -
Amino acid transporter (ser-L), chloroplast | H+ [cytoplasm] + L-Serine [cytoplasm] <-> H+ [chloroplast] + L-Serine [chloroplast] | several | - | maker_Scaffold_97-snap-gene-0.144 | -
sulfolipid transport (18:1(11Z)/16:0) | Sulfoquinovosyldiacylglycerol (1-(11Z)-octadecenoyl,2-hexadecanoyl, 18:1(11Z)/16:0) [chloroplast] <-> Sulfoquinovosyldiacylglycerol (1-(11Z)-octadecenoyl,2-hexadecanoyl, 18:1(11Z)/16:0) [cytoplasm] | several | - | - | -
sulfolipid transport (18:1(9Z)/16:0) | Sulfoquinovosyldiacylglycerol (1-(9Z)-octadecenoyl,2-hexadecanoyl, 18:1(9Z)/16:0) [chloroplast] <-> Sulfoquinovosyldiacylglycerol (1-(9Z)-octadecenoyl,2-hexadecanoyl, 18:1(9Z)/16:0) [cytoplasm] | several | - | - | -
succinate-fumarate antiport, chloroplast | Fumarate [chloroplast] + Succinate [cytoplasm] <-> Fumarate [cytoplasm] + Succinate [chloroplast] | several | - | - | -
Neutral amino acid transporter (thr-L), chloroplast | Sodium [cytoplasm] + L-Threonine [cytoplasm] <-> Sodium [chloroplast] + L-Threonine [chloroplast] | several | - | genemark_Scaffold_243-abinit-gene-0.28 | -
Amino acid transporter (thr-L), chloroplast | H+ [cytoplasm] + L-Threonine [cytoplasm] <-> H+ [chloroplast] + L-Threonine [chloroplast] | several | - | maker_Scaffold_97-snap-gene-0.144 | -
Tryptophan permease, chloroplast | H+ [cytoplasm] + L-Tryptophan [cytoplasm] <-> H+ [chloroplast] + L-Tryptophan [chloroplast] | several | - | genemark_Scaffold_637-abinit-gene-0.24 | -
Thiosulfate porter, chloroplast | ATP [cytoplasm] + H2O [cytoplasm] + Thiosulfate [cytoplasm] -> ADP [cytoplasm] + H+ [cytoplasm] + Phosphate [cytoplasm] + Thiosulfate [chloroplast] | several | 3.6.3.25 | genemark_Scaffold_1758-abinit-gene-0.4 and maker_Scaffold_325-snap-gene-0.220 | -
Tyrosine permease, chloroplast | H+ [cytoplasm] + L-Tyrosine [cytoplasm] <-> H+ [chloroplast] + L-Tyrosine [chloroplast] | several | - | genemark_Scaffold_637-abinit-gene-0.24 | -
UDP-glucose antiporter, chloroplast | UDP [chloroplast] + UDP-glucose [cytoplasm] <-> UDP [cytoplasm] + UDP-glucose [chloroplast] | several | - | maker_Scaffold_1899-augustus-gene-0.9 | -
UDP transport via diffusion, chloroplast | UDP [cytoplasm] <-> H+ [chloroplast] + UDP [chloroplast] | several | - | - | -
Amino acid transporter (val-L), chloroplast | H+ [cytoplasm] + L-Valine [cytoplasm] <-> H+ [chloroplast] + L-Valine [chloroplast] | several | - | maker_Scaffold_97-snap-gene-0.144 | -
AKG/malate antiport | 2-Oxoglutarate [cytoplasm] + L-Malate [chloroplast] <-> 2-Oxoglutarate [chloroplast] + L-Malate [cytoplasm] | several | - | (augustus_masked_Scaffold_1124-abinit-gene-0.6) or (maker_Scaffold_1571-augustus-gene-0.54) | -
malate/glutamate antiport | L-Glutamate [chloroplast] + L-Malate [cytoplasm] -> L-Glutamate [cytoplasm] + L-Malate [chloroplast] | several | - | (augustus_masked_Scaffold_1124-abinit-gene-0.6) or (maker_Scaffold_1571-augustus-gene-0.54) | -
malate/oxaloacetate shuttle, chloroplast | L-Malate [chloroplast] + Oxaloacetate [cytoplasm] -> L-Malate [cytoplasm] + Oxaloacetate [chloroplast] | several | - | - | -
UDP-galactose:UMP antiporter, chloroplast | UDP-galactose [cytoplasm] + UMP [chloroplast] <-> UDP-galactose [chloroplast] + UMP [cytoplasm] | several | - | maker_Scaffold_1899-augustus-gene-0.9 | -
UMP transport via diffusion, chloroplast | UMP [cytoplasm] <-> H+ [chloroplast] + UMP [chloroplast] | several | - | - | -

Genes: maker_Scaffold_645-augustus-gene-0.44, maker_Scaffold_1412-snap-gene-0.71, augustus_masked_Scaffold_1124-abinit-gene-0.6, maker_Scaffold_1571-augustus-gene-0.54, maker_Scaffold_1611-augustus-gene-0.43, maker_Scaffold_313-snap-gene-0.153, maker_Scaffold_2217-augustus-gene-0.12, maker_Scaffold_225-augustus-gene-0.204, maker_Scaffold_1709-augustus-gene-0.27, maker_Scaffold_336-snap-gene-0.66, genemark_Scaffold_1758-abinit-gene-0.4, maker_Scaffold_325-snap-gene-0.220, maker_Scaffold_134-augustus-gene-0.162, genemark_Scaffold_435-abinit-gene-0.33, genemark_Scaffold_637-abinit-gene-0.24, maker_Scaffold_97-snap-gene-0.144, maker_Scaffold_361-snap-gene-0.76, genemark_Scaffold_187-abinit-gene-0.13, genemark_Scaffold_243-abinit-gene-0.28, maker_Scaffold_899-augustus-gene-0.126, genemark_Scaffold_1057-abinit-gene-0.17, maker_Scaffold_300-augustus-gene-0.50, maker_Scaffold_930-augustus-gene-0.14, maker_Scaffold_208-augustus-gene-0.149, maker_Scaffold_141-augustus-gene-0.146, maker_Scaffold_390-augustus-gene-0.114, augustus_masked_Scaffold_1290-abinit-gene-0.1, maker_Scaffold_807-augustus-gene-0.100, maker_Scaffold_469-augustus-gene-0.50, maker_Scaffold_807-augustus-gene-0.96, genemark_Scaffold_132-abinit-gene-0.10, maker_Scaffold_210-snap-gene-0.15, maker_Scaffold_782-augustus-gene-0.24, maker_Scaffold_234-augustus-gene-0.204, maker_Scaffold_1899-augustus-gene-0.9